One subsystem of SRR9220387.asm1 (Gibbons-Lab/2021_microbiome_course_data), a genome-scale metabolic model of an organism or community that the file does not name: 20 reactions and 43 genes.
The model file names no subsystems; reactions are grouped by the subsystem or pathway that their identifiers have in BiGG, VMH, KEGG or MetaCyc, so a group may be only a fragment of its pathway.

1. AADb
   Acetate + ATP ⇌ Acetyl-adenylate + Diphosphate  (cytosol)
   Genes: k141_148_69

2. AADa
   Acetyl-adenylate + CoA ⇌ Acetyl-CoA + AMP  (cytosol)
   Genes: k141_148_69

3. Acetaldehyde dehydrogenase (acetylating), EC 1.2.1.10
   Acetaldehyde + CoA + NAD+ ⇌ Acetyl-CoA + H+ + NADH  (cytosol)
   Genes: k141_152_43 or k141_164_60 or k141_26_17 or k141_89_172
   Rhea 23288, 23289; KEGG R00228; MetaNetX MNXR95210

4. Phosphotransacetylase, EC 2.3.1.8
   Acetyl-CoA + Phosphate ⇌ Acetyl phosphate + CoA  (cytosol)
   Genes: k141_89_175 or k141_89_180 or k141_89_45
   Rhea 19521, 19522; KEGG R00230; MetaNetX MNXR103319

5. Acetate kinase, EC 2.7.2.1, 2.7.2.15
   Acetate + ATP ⇌ Acetyl phosphate + ADP  (cytosol)
   Genes: k141_152_147 or k141_4_49 or k141_89_44
   Rhea 11352, 11353; KEGG R00315; MetaNetX MNXR95269

6. Succinyl-CoA:acetate CoA transferase, EC 2.8.3.18
   Acetate + Succinyl-CoA ⇌ Acetyl-CoA + Succinate  (cytosol)
   Genes: k141_39_81
   Rhea 35711, 35712; KEGG R10343; MetaNetX MNXR104636

7. 2-alpha-Hydroxyethylthiamine diphosphate lipoamide
   Hydroxy ethyl Thiamin diphosphate + Lipoamide ⇌ S-Acetyldihydrolipoamide + Thiamine diphosphate  (cytosol)
   Genes: k141_44_27

8. Acetyl-CoA synthetase, EC 6.2.1.1
   Acetate + ATP + CoA → Acetyl-CoA + AMP + Diphosphate  (cytosol)
   Genes: k141_146_44 or k141_148_69
   Rhea 23176, 23177; KEGG R00235; MetaNetX MNXR95413

9. Alcohol dehydrogenase (L-lactaldehyde), EC 1.1.1.21, 1.1.1.6, 1.1.1.78
   L-Lactaldehyde + NAD+ ⇌ H+ + Methylglyoxal + NADH  (cytosol)
   Genes: k141_26_12 or k141_97_31
   KEGG R02531, R10715; MetaNetX MNXR95715

10. Aldose reductase (acetol)
   Acetol cytosol + H+ + NADPH → (S)-Propane-1,2-diol + NADP+  (cytosol)
   Genes: k141_152_44 or k141_36_102
   MetaNetX MNXR95789

11. (S)-Malate:(acceptor) oxidoreductase, EC 1.1.5.4
   FAD + L-Malate → FADH2 + Oxaloacetate  (cytosol)
   Genes: k141_147_161
   Rhea 31291, 31292; KEGG R01257; MetaNetX MNXR97508

12. Oxaloacetate decarboxylase, EC 1.1.1.38, 1.1.1.40, 4.1.1.3
   H+ + Oxaloacetate → CO2 + Pyruvate  (cytosol)
   Genes: k141_4_48 or k141_89_180
   Rhea 15641, 15642; KEGG R00217; MetaNetX MNXR102097

13. D-lactate dehydrogenase, EC 1.1.1.28
   D-Lactate + NAD+ ⇌ H+ + NADH + Pyruvate  (cytosol)
   Genes: k141_147_80 or k141_152_7 or k141_59_13
   Rhea 16369, 16370; KEGG R00704; MetaNetX MNXR101037

14. Pyruvate formate lyase, EC 2.3.1.54
   CoA + Pyruvate → Acetyl-CoA + Formate  (cytosol)
   Genes: k141_146_38 or k141_97_119 or k141_9_23 or (k141_146_38 and k141_97_118) or (k141_152_146 and k141_97_118) or (k141_74_97 and k141_74_98) or (k141_74_97 and k141_9_23) or (k141_97_118 and k141_97_119) or (k141_9_23 and k141_9_24) or (k141_146_38 and k141_97_118 and k141_97_119)
   Rhea 11844, 11845; KEGG R00212; MetaNetX MNXR102514

15. Pyruvate flavodoxin oxidoreductase, EC 1.2.7.-, 1.2.7.1
   CoA + Flavodoxin (oxidized) - obsolete + H+ + Pyruvate → Acetyl-CoA + CO2 + Flavodoxin (reduced) - obsolete  (cytosol)
   Genes: (k141_39_59 and k141_59_10) or (k141_51_107 and k141_59_10)
   KEGG R10866; MetaNetX MNXR102515

16. D-Lactaldehyde NAD+ oxidoreductase (glutathione-formylating)
   Reduced glutathione + D-Lactaldehyde + NAD+ ⇌ H+ + (R)-S-Lactoylglutathione + NADH  (cytosol)
   Genes: k141_26_12
   KEGG R03082; MetaNetX MNXR101009

17. L LACD
   2 Ferricytochrome c C42H52FeN8O6S2 + L-Lactate → 2 Ferrocytochrome c C42H53FeN8O6S2 + Pyruvate  (cytosol)
   Genes: k141_65_12
   MetaNetX MNXR101095

18. Sodium transport out via ABC system, EC 3.6.3.15, 3.6.3.7
   ATP [cytosol] + H2O [cytosol] + Sodium [cytosol] → ADP [cytosol] + H+ [cytosol] + Sodium [extracellular space] + Phosphate [cytosol]
   Genes: k141_78_43
   Rhea 14633, 14634; MetaNetX MNXR101802

19. Alcohol dehydrogenase  reverse rxn  acetaldehyde   ethanol, EC 1.1.1.1, 1.1.1.71
   Acetaldehyde + H+ + NADH ⇌ Ethanol + NAD+  (cytosol)
   Genes: k141_146_4 or k141_148_88 or k141_152_272 or k141_156_4 or k141_19_3 or k141_26_12 or k141_26_42
   Rhea 25290, 25291; KEGG R00754; MetaNetX MNXR95725

20. Alcohol dehydrogenase (ethanol), EC 1.1.1.1, 1.1.1.71
   Ethanol + NAD+ ⇌ Acetaldehyde + H+ + NADH  (cytosol)
   Genes: k141_156_4 or k141_164_60 or k141_19_3 or k141_26_12 or k141_36_102 or k141_89_170
   Rhea 25290, 25291; KEGG R00754; MetaNetX MNXR95725

Genes: k141_148_69, k141_152_43, k141_164_60, k141_26_17, k141_89_172, k141_152_147, k141_4_49, k141_89_44, k141_44_27, k141_146_44, k141_26_12, k141_97_31, k141_146_4, k141_148_88, k141_152_272, k141_156_4, k141_19_3, k141_26_42, k141_36_102, k141_89_170, k141_152_44, k141_147_161, k141_147_80, k141_152_7, k141_59_13, k141_65_12, k141_78_43, k141_4_48, k141_89_180, k141_146_38, k141_97_119, k141_9_23, k141_97_118, k141_152_146, k141_74_97, k141_74_98, k141_9_24, k141_39_59, k141_59_10, k141_51_107, k141_89_175, k141_89_45, k141_39_81

Subsystem: Pyruvate metabolism